Pathway: Nitrogen metabolism - Brachyspira hyodysenteriae WA1
KEGG pathway bhy00910
Organism: Brachyspira hyodysenteriae WA1 (Prokaryotes > Bacteria > Spirochaetota > Brachyspira)
Genes are placed on KEGG's reference pathway by orthology. The organism may not use every step.
Class: Metabolism > Energy metabolism

The biological process of the nitrogen cycle is a complex interplay among different microorganisms catalyzing different reactions, where nitrogen is found in various oxidation states ranging from +5 in nitrate to -3 in ammonia. The core nitrogen cycle involves four reduction pathways and two oxidation pathways. Nitrogen fixation is the process of reducing atmospheric molecular nitrogen to ammonia, a biologically useful reduced form incorporated into amino acids and other vital compounds. The ability of fixing atmospheric nitrogen by the nitrogenase enzyme complex is present in restricted prokaryotes (diazotrophs). The other reduction pathways are assimilatory nitrate reduction and dissimilatory nitrate reduction both for conversion to ammonia, and denitrification. Denitrification is a respiration in which nitrate or nitrite is reduced as a terminal electron acceptor under low oxygen or anoxic conditions, producing gaseous nitrogen compounds (N2, NO and N2O) to the atmosphere. The two oxidation pathways are nitrification and anaerobic ammonium oxidation (anammox). Nitrification is the oxidation of ammonia (NH3) with oxygen into nitrite followed by the oxidation of nitrite into nitrate. The first step is performed by ammonia-oxidizing microorganisms (e.g., Nitrosomonas and Nitrosococcus) and the second step by nitrite-oxidizing microorganisms (e.g., Nitrobacter). Anammox is a biochemical process of oxidizing ammonium (NH4+) into dinitrogen gas (N2) using nitrite as an electron acceptor. It occurs in the anammoxosome, a membrane bound compartment inside the cytoplasm, of anammox bacteria (e.g., Planctomycetes).

## Reactions
* Carbamoyl phosphate => Carbamate. ATP + Carbamate <=> ADP + Carbamoyl phosphate (R01395, EC 2.7.2.2). Catalysed by carbamate kinase: arcC (BHWA1_00063).
* Ammonia => L-Glutamine. ATP + L-Glutamate + Ammonia <=> ADP + Orthophosphate + L-Glutamine (R00253, EC 6.3.1.2). Catalysed by glutamine synthetase: BHWA1_00495.
* L-Glutamate <=> Ammonia. L-Glutamate + NADP+ + H2O <=> 2-Oxoglutarate + Ammonia + NADPH + H+ (R00248, EC 1.4.1.13, 1.4.1.4). Catalysed by glutamate dehydrogenase (NADP+): BHWA1_00140; glutamate synthase (NADPH) small chain: BHWA1_01224.
* L-Glutamine => L-Glutamate. 2 L-Glutamate + NADP+ <=> L-Glutamine + 2-Oxoglutarate + NADPH + H+ (R00114, EC 1.4.1.13). Catalysed by glutamate synthase (NADPH) small chain: BHWA1_01224.

## Compounds on the reference map, across all species
Oxygen; CO2; Ammonia; L-Glutamate; Formate; L-Glutamine; Nitrite; Carbamoyl phosphate; Hydroxylamine; Nitrate; HCO3-; Formamide; Nitric oxide; Nitrogen; Nitrile; Nitrous oxide; Cyanate; Carbamate; Hydrazine; Nitroalkane

## Related pathways
* Arginine biosynthesis; Alanine, aspartate and glutamate metabolism; Cyanoamino acid metabolism; Glyoxylate and dicarboxylate metabolism; Methane metabolism; Other carbon fixation pathways
